De Novo Triacylglycerol Biosynthesis TG(20:3(5Z,8Z,11Z)/20:0/20:2(11Z,14Z)) (SMP0160456)

Organism: Bos taurus
Category: Metabolite Pathway / Metabolic
Propagated by homology from SMP0034880

Description:
A triglyceride (TG, triacylglycerol, TAG, or triacylglyceride) is an ester derived from glycerol and three fatty acids. Triglycerides are the main constituents of body fat in humans and other animals, as well as vegetable fat. They are also present in the blood to enable the bidirectional transference of adipose fat and blood glucose from the liver, and are a major component of human skin oils. (Wikipedia) De novo biosynthesis of triglycerides is also known as the phosphatidic acid pathway, and it is mainly associated with the liver and adipose tissue. All membrane-localized enzymes are coloured dark green in the image. First, dihydroxyacetone phosphate (or glycerone phosphate) from glycolysis is used by the cytosolic enzyme glycerol-3-phosphate dehydrogenase [NAD(+)] to synthesize sn-glycerol 3-phosphate. Second, the mitochondrial outer membrane enzyme glycerol-3-phosphate acyltransferase esterifies an acyl-group to the sn-1 position of sn-glycerol 3-phosphate to form 1-acyl-sn-glycerol 3-phosphate (lysophosphatidic acid or LPA). The next three steps are localized to the endoplasmic reticulum membrane. The enzyme 1-acyl-sn-glycerol-3-phosphate acyltransferase converts LPA into phosphatidic acid (1,2-diacyl-sn-glycerol 3-phosphate) by esterifying an acyl-group to the sn-2 position of the glycerol backbone. Next, magnesium-dependent phosphatidate phosphatase catalyzes the conversion of phosphatidic acid into diacylglycerol. Last, the enzyme diacylglycerol O-acyltransferase synthesizes triacylglycerol from diacylglycerol and a fatty acyl-CoA.

Proteins:
Glycerol-3-phosphate dehydrogenase [NAD(+)], cytoplasmic (GPD1, Q5EA88)

Metabolites:
Coenzyme A; DG(20:3(5Z,8Z,11Z)/20:0/0:0); Dihydroxyacetone phosphate; Eicosadienoyl-CoA; Eicosanoyl-CoA; Glycerol 3-phosphate; Hydrogen Ion; LysoPA(20:3(5Z,8Z,11Z)/0:0); Meadoyl-CoA; NAD; NADH; PA(20:3(5Z,8Z,11Z)/20:0); Phosphate; TG(20:3(5Z,8Z,11Z)/20:0/20:2(11Z,14Z)); Water

Reactions among these elements:
1. Dihydroxyacetone phosphate + NADH => Glycerol 3-phosphate + NAD; enzyme: Glycerol-3-phosphate dehydrogenase [NAD(+)], cytoplasmic (GPD1)
2. Meadoyl-CoA + Glycerol 3-phosphate => Coenzyme A + LysoPA(20:3(5Z,8Z,11Z)/0:0); enzyme: Glycerol-3-phosphate acyltransferase (GNPAT)
3. LysoPA(20:3(5Z,8Z,11Z)/0:0) + Eicosanoyl-CoA => Coenzyme A + PA(20:3(5Z,8Z,11Z)/20:0); enzyme: 1-Acyl-sn-glycerol-3-phosphate acyltransferase
4. PA(20:3(5Z,8Z,11Z)/20:0) + Water => DG(20:3(5Z,8Z,11Z)/20:0/0:0) + Phosphate; enzyme: Phosphatidate phosphatase
5. DG(20:3(5Z,8Z,11Z)/20:0/0:0) + Eicosadienoyl-CoA => TG(20:3(5Z,8Z,11Z)/20:0/20:2(11Z,14Z)) + Coenzyme A; enzyme: Diacylglycerol O-acyltransferase

References:
PMID 16305752, PMID 16276094, PMID 11860120, PMID 19393038, PMID 11827942, PMID 12077321